Pyrimidine metabolism in Lactobacillus sp. UMNPBX14
Subsystem of Lactobacillus sp. UMNPBX14 (Tjmoutinho/Lactobacillus), a genome-scale metabolic model of Lactobacillus sp. UMNPBX14. It holds 36 reactions and 39 genes.
The model file names no subsystems; reactions are grouped by the subsystem or pathway that their identifiers have in BiGG, VMH, KEGG or MetaCyc, so a group may be only a fragment of its pathway.

1. ATP:CMP phosphotransferase (rxn00364_c), EC 2.7.4.14, 2.7.4.25
   ATP + CMP + H+ ⇌ ADP + CDP  (cytosol)
   Genes: 2042033_._3_._peg_._971

2. 2'-Deoxycytidine diphosphate:oxidized-thioredoxin 2'-oxidoreductase (rxn06076_c), EC 1.17.4.1
   CDP + trdrd → H2O + dCDP + trdox  (cytosol)
   Genes: (2042033_._3_._peg_._1451 or 2042033_._3_._peg_._2026) and (2042033_._3_._peg_._1452 or 2042033_._3_._peg_._2025) and 2042033_._3_._peg_._1450

3. ATP:dCMP phosphotransferase (rxn01219_c), EC 2.7.4.14, 2.7.4.25
   ATP + H+ + dCMP ⇌ ADP + dCDP  (cytosol)
   Genes: 2042033_._3_._peg_._971

4. NADPH:oxidized-thioredoxin oxidoreductase (rxn05289_c), EC 1.6.4.5, 1.8.1.9
   NADPH + H+ + trdox ⇌ NADP + trdrd  (cytosol)
   Genes: 2042033_._3_._peg_._1345 or 2042033_._3_._peg_._1373

5. 2'-Deoxyuridine 5'-triphosphate:oxydized-thioredoxin 2'-oxidoreductase (rxn05235_c), EC 1.17.4.2
   CTP + trdrd → H2O + dCTP + trdox  (cytosol)
   Genes: 2042033_._3_._peg_._1011 or 2042033_._3_._peg_._471

6. 2'-Deoxyuridine 5'-triphosphate:oxydized-thioredoxin 2'-oxidoreductase (rxn05236_c), EC 1.17.4.2
   UTP + trdrd → H2O + dUTP + trdox  (cytosol)
   Genes: 2042033_._3_._peg_._1011 or 2042033_._3_._peg_._471

7. dUTP nucleotidohydrolase (rxn01519_c), EC 3.6.1.19, 3.6.1.23
   H2O + dUTP → PPi + 2 H+ + dUMP  (cytosol)
   Genes: 2042033_._3_._peg_._1638 or 2042033_._3_._peg_._272

8. ATP:deoxyuridine 5'-phosphotransferase (rxn01518_c), EC 2.7.1.21
   ATP + Deoxyuridine ⇌ ADP + H+ + dUMP  (cytosol)
   Genes: 2042033_._3_._peg_._229

9. ATP:dUMP phosphotransferase (rxn01517_c), EC 2.7.4.4, 2.7.4.9
   ATP + H+ + dUMP ⇌ ADP + dUDP  (cytosol)
   Genes: 2042033_._3_._peg_._445

10. 5,10-Methylenetetrahydrofolate:dUMP C-methyltransferase (rxn01520_c), EC 2.1.1.45
   5-10-Methylenetetrahydrofolate + dUMP → dTMP + Dihydrofolate  (cytosol)
   Genes: 2042033_._3_._peg_._1917

11. ATP:thymidine 5'-phosphotransferase (rxn01143_c), EC 2.7.1.21
   ATP + Thymidine ⇌ ADP + H+ + dTMP  (cytosol)
   Genes: 2042033_._3_._peg_._229

12. ATP:dTMP phosphotransferase (rxn01513_c), EC 2.7.4.12, 2.7.4.13, 2.7.4.9
   ATP + H+ + dTMP ⇌ ADP + dTDP  (cytosol)
   Genes: 2042033_._3_._peg_._655

13. 2'-Deoxyuridine 5'-diphosphate:oxidized-thioredoxin 2'-oxidoreductase (rxn06075_c), EC 1.17.4.1
   UDP + trdrd → H2O + dUDP + trdox  (cytosol)
   Genes: (2042033_._3_._peg_._1451 or 2042033_._3_._peg_._2026) and (2042033_._3_._peg_._1452 or 2042033_._3_._peg_._2025) and 2042033_._3_._peg_._1450

14. dCMP aminohydrolase (rxn01217_c), EC 3.5.4.12
   H2O + H+ + dCMP → NH3 + dUMP  (cytosol)
   Genes: 2042033_._3_._peg_._728

15. Orotidine-5'-phosphate:diphosphate phospho-alpha-D-ribosyl-transferase (rxn01362_c), EC 2.4.2.10
   PRPP + Orotate → PPi + H+ + Orotidylic acid  (cytosol)
   Genes: 2042033_._3_._peg_._344

16. orotidine-5'-phosphate carboxy-lyase (UMP-forming) (rxn00710_c), EC 4.1.1.23
   H+ + Orotidylic acid → CO2 + UMP  (cytosol)
   Genes: 2042033_._3_._peg_._343

17. GTP:uridine 5'-phosphotransferase (rxn00713_c), EC 2.7.1.48
   GTP + Uridine ⇌ GDP + H+ + UMP  (cytosol)
   Genes: 2042033_._3_._peg_._1180

18. ATP:UMP phosphotransferase (rxn00119_c), EC 2.7.4.14, 2.7.4.22, 2.7.4.4
   ATP + H+ + UMP ⇌ ADP + UDP  (cytosol)
   Genes: 2042033_._3_._peg_._1664 or 2042033_._3_._peg_._445

19. ATP:uridine 5'-phosphotransferase (rxn00709_c), EC 2.7.1.48
   ATP + Uridine ⇌ ADP + H+ + UMP  (cytosol)
   Genes: 2042033_._3_._peg_._1180

20. ITP:uridine 5'-phosphotransferase (rxn00715_c), EC 2.7.1.48
   ITP + Uridine ⇌ H+ + IDP + UMP  (cytosol)
   Genes: 2042033_._3_._peg_._1180

21. ITP:cytidine 5'-phosphotransferase (rxn00707_c), EC 2.7.1.48
   ITP + Cytidine ⇌ CMP + H+ + IDP  (cytosol)
   Genes: 2042033_._3_._peg_._971

22. (S)-Dihydroorotate amidohydrolase (rxn01465_c), EC 3.5.2.3
   H2O + S-Dihydroorotate ⇌ H+ + N-Carbamoyl-L-aspartate  (cytosol)
   Genes: 2042033_._3_._peg_._339

23. GTP:cytidine 5'-phosphotransferase (rxn00369_c), EC 2.7.1.-, 2.7.1.48
   GTP + Cytidine ⇌ GDP + CMP + H+  (cytosol)
   Genes: 2042033_._3_._peg_._1180

24. 2',3'-Cyclic CMP 3'-nucleotidohydrolase (rxn02762_c), EC 3.1.4.16
   H2O + 2',3'-Cyclic CMP → H+ + 3'-CMP  (cytosol)
   Genes: 2042033_._3_._peg_._984

25. 2',3'-Cyclic UMP 3'-nucleotidohydrolase (rxn02522_c), EC 3.1.4.16
   H2O + 2',3'-Cyclic UMP → H+ + 3'-UMP  (cytosol)
   Genes: 2042033_._3_._peg_._984

26. UTP:L-glutamine amido-ligase (ADP-forming) (rxn00412_c), EC 6.3.4.2
   H2O + ATP + L-Glutamine + UTP → ADP + Phosphate + L-Glutamate + CTP + 2 H+  (cytosol)
   Genes: 2042033_._3_._peg_._710

27. UTP:ammonia ligase(ADP-forming) (rxn00410_c), EC 6.3.4.2
   ATP + NH3 + UTP ⇌ ADP + Phosphate + CTP + 2 H+  (cytosol)
   Genes: 2042033_._3_._peg_._710

28. hydrogen-carbonate:L-glutamine amido-ligase (ADP-forming, carbamate-phosphorylating) (rxn00414_c), EC 6.3.5.5
   H2O + 2 ATP + L-Glutamine + H2CO3 → 2 ADP + Phosphate + L-Glutamate + 2 H+ + Carbamoylphosphate  (cytosol)
   Genes: (2042033_._3_._peg_._1463 or 2042033_._3_._peg_._337) and (2042033_._3_._peg_._1464 or 2042033_._3_._peg_._338 or 2042033_._3_._peg_._623)

29. Carbamoyl-phosphate:L-aspartate carbamoyltransferase (rxn01018_c), EC 2.1.3.2
   L-Aspartate + Carbamoylphosphate → Phosphate + H+ + N-Carbamoyl-L-aspartate  (cytosol)
   Genes: 2042033_._3_._peg_._340

30. ATP:cytidine 5'-phosphotransferase (rxn00365_c), EC 2.7.1.-, 2.7.1.213, 2.7.1.48
   ATP + Cytidine ⇌ ADP + CMP + H+  (cytosol)
   Genes: 2042033_._3_._peg_._1180

31. UTP:cytidine 5'-phosphotransferase (rxn00368_c), EC 2.7.1.48
   UTP + Cytidine ⇌ UDP + CMP + H+  (cytosol)
   Genes: 2042033_._3_._peg_._1180

32. Deoxycytidine aminohydrolase (rxn01800_c), EC 3.5.4.14, 3.5.4.5
   H2O + H+ + Deoxycytidine → NH3 + Deoxyuridine  (cytosol)
   Genes: 2042033_._3_._peg_._452

33. Cytidine aminohydrolase (rxn01368_c), EC 3.5.4.5
   H2O + H+ + Cytidine → NH3 + Uridine  (cytosol)
   Genes: 2042033_._3_._peg_._452

34. Uridine:phosphate alpha-D-ribosyltransferase (rxn01366_c), EC 2.4.2.2, 2.4.2.3
   Phosphate + Uridine ⇌ Uracil + Ribose 1-phosphate  (cytosol)
   Genes: 2042033_._3_._peg_._1072 or 2042033_._3_._peg_._1074

35. uracil hydro-lyase (adding D-ribose 5-phosphate;pseudouridine-5'-phosphate-forming) (rxn00776_c), EC 3.2.-.-, 4.2.1.70
   Uracil + ribose-5-phosphate → H2O + Pseudouridine 5'-phosphate  (cytosol)
   Genes: 2042033_._3_._peg_._1465 and 2042033_._3_._peg_._256 and 2042033_._3_._peg_._974

36. UMP:diphosphate phospho-alpha-D-ribosyltransferase (rxn00711_c), EC 2.4.2.9
   Uracil + PRPP → PPi + H+ + UMP  (cytosol)
   Genes: (2042033_._3_._peg_._1132 or 2042033_._3_._peg_._341) and 2042033_._3_._peg_._233